One subsystem of AGORA2 Enterobacter nov ERR2221289, a genome-scale metabolic model of Enterobacter nov ERR2221289, version 2.01: 11 reactions and 11 genes.

- 3-methyl-2-oxobutanoate + H2O + 5,10-Methylenetetrahydrofolate -> 2-Dehydropantoate + 5,6,7,8-Tetrahydrofolate in the cytosol. 3-methyl-2-oxobutanoate hydroxymethyltransferase (EC 2.1.2.11), encoded by ERR2221289.contigs.RAST.CDS.3835.
- 2-Dehydropantoate + H+ + NADPH <-> NADP+ + (R)-Pantoate in the cytosol. 2 dehydropantoate 2 reductase (EC 1.1.1.169), encoded by ERR2221289.contigs.RAST.CDS.1214 or (ERR2221289.contigs.RAST.CDS.5971 or ERR2221289.contigs.RAST.CDS.5259).
- beta-alanine + ATP + (R)-Pantoate -> AMP + H+ + (R)-Pantothenate + Diphosphate in the cytosol. pantothenate synthase (EC 6.3.2.1), encoded by ERR2221289.contigs.RAST.CDS.3836.
- ATP + (R)-Pantothenate -> D-4-Phosphopantothenate + ADP + H+ in the cytosol. Pantothenate Kinase (EC 2.7.1.33), encoded by ERR2221289.contigs.RAST.CDS.3391.
- D-4-Phosphopantothenate + ATP + L-cysteine -> N-((R)-4-Phosphopantothenoyl)-L-cysteine + AMP + H+ + Diphosphate in the cytosol. Phosphopantothenate-Cysteine Ligase (EC 6.3.2.-, 6.3.2.5), encoded by ERR2221289.contigs.RAST.CDS.1728.
- N-((R)-4-Phosphopantothenoyl)-L-cysteine + H+ -> CO2 + Pantetheine 4-phosphate in the cytosol. Phosphopantothenoylcysteine Decarboxylase (EC 4.1.1.36), encoded by ERR2221289.contigs.RAST.CDS.1728 and ERR2221289.contigs.RAST.CDS.1728.
- ATP + H+ + Pantetheine 4-phosphate -> Dephospho-CoA + Diphosphate in the cytosol. Phosphopantetheine Adenylyltransferase (Ec 2.7.7.3), encoded by ERR2221289.contigs.RAST.CDS.1723.
- ATP + Dephospho-CoA -> ADP + CoA + H+ in the cytosol. Dephospho Coenzyme A Kinase (EC 2.7.1.24), encoded by ERR2221289.contigs.RAST.CDS.3882.
- D-4-Phosphopantothenate + CTP + L-cysteine -> N-((R)-4-Phosphopantothenoyl)-L-cysteine + CMP + H+ + Diphosphate in the cytosol. (R)-4-Phosphopantothenate:L-Cysteine Ligase Ec:6.3.2.5, encoded by ERR2221289.contigs.RAST.CDS.1728.
- apoprotein + CoA -> acyl carrier protein + H+ + adenosine 3,5-bismonophosphate(4-) in the cytosol. acyl-carrier protein synthase (EC 2.7.8.7), encoded by ERR2221289.contigs.RAST.CDS.4478.
- acyl carrier protein + H2O -> apoprotein + H+ + Pantetheine 4-phosphate in the cytosol. [acyl-carrier-protein] phosphodiesterase (EC 3.1.4.14), encoded by ERR2221289.contigs.RAST.CDS.5282.

Genes: ERR2221289.contigs.RAST.CDS.4478, ERR2221289.contigs.RAST.CDS.5282, ERR2221289.contigs.RAST.CDS.3882, ERR2221289.contigs.RAST.CDS.1214, ERR2221289.contigs.RAST.CDS.5971, ERR2221289.contigs.RAST.CDS.5259, ERR2221289.contigs.RAST.CDS.3835, ERR2221289.contigs.RAST.CDS.3836, ERR2221289.contigs.RAST.CDS.3391, ERR2221289.contigs.RAST.CDS.1728, ERR2221289.contigs.RAST.CDS.1723

Subsystem: CoA synthesis